propanoate fermentation to 2-methylbutanoate in an organism or community that the file does not name
Subsystem of filtered-Reactions.tbl (DriesClose/Validation-PaRMMoSaHN), a genome-scale metabolic model of an organism or community that the file does not name. It holds 19 reactions and 2 genes.

1. Succinyl-CoA:acetyl-CoA C-acyltransferase, EC 2.3.1.9, 2.3.1.16
   CoA + 3-Oxoadipyl-CoA → Acetyl-CoA + Succinyl-CoA  (cytosol)
   Genes: EABAIN_08110 or EABAIN_09725
   KEGG R00829; MetaNetX MNXR94967

2. acetyl-CoA:propanoyl-CoA 2-C-acetyltransferase, EC 2.3.1.9, 2.3.1.16
   Acetyl-CoA + Propionyl-CoA ⇌ CoA + 2-Methylacetoacetyl-CoA  (cytosol)
   Genes: EABAIN_08110 or EABAIN_09725
   KEGG R00927; MetaNetX MNXR95195

3. butanoyl-CoA:acetyl-CoA C-butanoyltransferase, EC 2.3.1.9, 2.3.1.16
   Acetyl-CoA + Butyryl-CoA ⇌ CoA + 3-Oxohexanoyl-CoA  (cytosol)
   Genes: EABAIN_08110 or EABAIN_09725
   KEGG R01177; MetaNetX MNXR95196

4. Octanoyl-CoA:acetyl-CoA C-acyltransferase, EC 2.3.1.9, 2.3.1.16
   Acetyl-CoA + Octanoyl-CoA ⇌ CoA + 3-Oxodecanoyl-CoA  (cytosol)
   Genes: EABAIN_08110 or EABAIN_09725
   KEGG R03778; MetaNetX MNXR95198

5. myristoyl-CoA:acetylCoA C-myristoyltransferase, EC 2.3.1.9, 2.3.1.16
   Acetyl-CoA + Myristoyl-CoA ⇌ CoA + 3-Oxopalmitoyl-CoA  (cytosol)
   Genes: EABAIN_08110 or EABAIN_09725
   KEGG R03991; MetaNetX MNXR95203

6. Decanoyl-CoA:acetyl-CoA C-acyltransferase, EC 2.3.1.9, 2.3.1.16
   Acetyl-CoA + Decanoyl-CoA ⇌ CoA + 3-Oxododecanoyl-CoA  (cytosol)
   Genes: EABAIN_08110 or EABAIN_09725
   KEGG R04742; MetaNetX MNXR95200

7. Hexanoyl-CoA:acetyl-CoA C-acyltransferase, EC 2.3.1.9, 2.3.1.16
   Acetyl-CoA + Hexanoyl-CoA ⇌ CoA + 3-Oxooctanoyl-CoA  (cytosol)
   Genes: EABAIN_08110 or EABAIN_09725
   KEGG R04747; MetaNetX MNXR109092

8. rxn03796, EC 2.3.1.9, 2.3.1.16
   CoA + Benzoyl acetyl-CoA ⇌ H+ + Acetyl-CoA + Benzoyl-CoA  (cytosol)
   Genes: EABAIN_08110 or EABAIN_09725
   KEGG R05506; MetaNetX MNXR109642

9. Acyl-CoA:acetyl-CoA C-acyltransferase, EC 2.3.1.9, 2.3.1.16
   Acetyl-CoA + Acyl-CoA ⇌ CoA + 3-Oxoacyl-CoA  (cytosol)
   Genes: EABAIN_08110 or EABAIN_09725
   KEGG R00391; MetaNetX MNXR100928

10. Lauroyl-CoA:acetyl-CoA C-acyltransferase, EC 2.3.1.9, 2.3.1.16
   Acetyl-CoA + Lauroyl-CoA ⇌ CoA + 3-Oxotetradecanoyl-CoA  (cytosol)
   Genes: EABAIN_08110 or EABAIN_09725
   KEGG R03858; MetaNetX MNXR95201

11. rxn07681, EC 2.3.1.9, 2.3.1.16
   Acetyl-CoA + OPC6-CoA ⇌ CoA + 3-Oxo-OPC8-CoA  (cytosol)
   Genes: EABAIN_08110 or EABAIN_09725
   KEGG R07891; MetaNetX MNXR111474

12. rxn07685, EC 2.3.1.9, 2.3.1.16
   Acetyl-CoA + OPC4-CoA ⇌ CoA + 3-Oxo-OPC6-CoA  (cytosol)
   Genes: EABAIN_08110 or EABAIN_09725
   KEGG R07895; MetaNetX MNXR111478

13. rxn07689, EC 2.3.1.9, 2.3.1.16
   Acetyl-CoA + (+)-7-Isojasmonic acid CoA ⇌ CoA + 3-Oxo-OPC4-CoA  (cytosol)
   Genes: EABAIN_08110 or EABAIN_09725
   KEGG R07899; MetaNetX MNXR111482

14. rxn07727, EC 2.3.1.9, 2.3.1.16
   Acetyl-CoA + (4Z,7Z,10Z,13Z,16Z,19Z)-Docosahexaenoyl-CoA ⇌ CoA + (6Z,9Z,12Z,15Z,18Z,21Z)-3-Oxotetracosahexa-6,9,12,15,18,21-enoyl-CoA  (cytosol)
   Genes: EABAIN_08110 or EABAIN_09725
   KEGG R07937; MetaNetX MNXR111520

15. rxn07743, EC 2.3.1.9, 2.3.1.16
   Acetyl-CoA + (4Z,7Z,10Z,13Z,16Z)-Docosapentaenoyl-CoA ⇌ CoA + (6Z,9Z,12Z,15Z,18Z)-3-Oxotetracosapenta-6,9,12,15,18-enoyl-CoA  (cytosol)
   Genes: EABAIN_08110 or EABAIN_09725
   KEGG R07953; MetaNetX MNXR111536

16. 7-methyl-3-oxo-6-octenoyl-CoA:acetyl-CoA C-acyltransferase, EC 2.3.1.9, 2.3.1.16
   CoA + 7-Methyl-3-oxo-6-octenoyl-CoA ⇌ Acetyl-CoA + 5-Methylhex-4-enoyl-CoA  (cytosol)
   Genes: EABAIN_08110 or EABAIN_09725
   KEGG R08091; MetaNetX MNXR111670

17. 3-methylcrotonyl-CoA:acetyl-CoA C-acyltransferase, EC 2.3.1.9, 2.3.1.16
   CoA + 5-Methyl-3-oxo-4-hexenoyl-CoA ⇌ H+ + Acetyl-CoA + Dimethylacryloyl-CoA  (cytosol)
   Genes: EABAIN_08110 or EABAIN_09725
   KEGG R08095; MetaNetX MNXR111674

18. acetyl-CoA C-acyltransferase, putative / 3-ketoacyl-CoA thiolase, putative, EC 2.3.1.9, 2.3.1.16
   CoA + 3alpha,7alpha-Dihydroxy-5beta-24-oxocholestanoyl-CoA → Propionyl-CoA + Chenodeoxyglycocholoyl-CoA  (cytosol)
   Genes: EABAIN_08110 or EABAIN_09725

19. 3-ketoacyl-CoA thiolase, EC 2.3.1.9, 2.3.1.16
   CoA + 3-Oxostearoyl-CoA → H+ + Acetyl-CoA + Palmitoyl-CoA  (cytosol)
   Genes: EABAIN_08110 or EABAIN_09725

Genes: EABAIN_08110, EABAIN_09725